Inositol phosphate metabolism in Leuconostoc mesenteroides subsp. mesenteroides (strain ATCC 8293 / NCDO 523)
Subsystem of Path2Models BMID000000141913, a genome-scale metabolic model of Leuconostoc mesenteroides subsp. mesenteroides (strain ATCC 8293 / NCDO 523). It holds 4 reactions and 2 genes.
The model assigns no subsystems; reactions are grouped by the KEGG pathway of their KEGG reaction, so a group may be only a fragment of its pathway. Arrows are two-way because the pipeline did not curate directions.

- glycerone phosphate <-> D-glyceraldehyde 3-phosphate in the intracellular. D-glyceraldehyde-3-phosphate aldose-ketose-isomerase (EC 5.3.1.1), encoded by tpiA.
- H2O + 1D-myo-inositol 3-phosphate(2-) <-> myo-inositol + phosphate in the intracellular. 1D-myo-Inositol 3-phosphate phosphohydrolase (EC 3.1.3.25), encoded by LEUM_RS06550.
- H2O + 1D-myo-inositol 4-phosphate(2-) <-> myo-inositol + phosphate in the intracellular. 1D-myo-Inositol 4-phosphate phosphohydrolase (EC 3.1.3.25), encoded by LEUM_RS06550.
- H2O + 1D-myo-inositol 1-phosphate(2-) <-> myo-inositol + phosphate in the intracellular. 1D-myo-Inositol 1-phosphate phosphohydrolase (EC 3.1.3.25), encoded by LEUM_RS06550.

Genes: tpiA, LEUM_RS06550